Geraniol degradation in Escherichia coli ABU 83972
Subsystem of AGORA2 Escherichia coli ABU 83972, a genome-scale metabolic model of Escherichia coli ABU 83972, version 2.01. It holds 4 reactions and 11 genes.

1. geranyl-diphosphate diphosphate-lyase [(3R)-linalool-forming] (GDPDPL)
   Geranyl diphosphate + Water <=> (3R)-Linalool + Diphosphate  (cytosol)
   Genes: WP_001295939.1 or ECABU_RS05005

2. geranial:NAD+ oxidoreductase (GRNLOR)
   Water + Nicotinamide adenine dinucleotide + trans-Citral <=> Geranic acid + 2 proton + Nicotinamide adenine dinucleotide - reduced  (cytosol)
   Genes: WP_000799949.1 or WP_001289179.1 or ECABU_RS19435

3. 3-hydroxy-5-methylhex-4-enoyl-CoA:NAD+ oxidoreductase (HMHOR)
   3-Hydroxy-5-methylhex-4-enoyl-CoA + Nicotinamide adenine dinucleotide <=> 5-Methyl-3-oxo-4-hexenoyl-CoA + proton + Nicotinamide adenine dinucleotide - reduced  (cytosol)
   Genes: ECABU_RS21935 or ECABU_RS13545

4. 3-hydroxy-3-(4-methylpent-3-en-1-yl)glutaryl-CoA acetate-lyase (HMPGCOAAL)
   3-Hydroxy-3-(4-methylpent-3-en-1-yl)glutaryl-CoA <=> 7-Methyl-3-oxo-6-octenoyl-CoA + Acetate  (cytosol)
   Genes: ECABU_RS18305 or ECABU_RS16690 or WP_000224714.1 or WP_001149834.1

Genes: WP_001295939.1, ECABU_RS05005, WP_000799949.1, WP_001289179.1, ECABU_RS19435, ECABU_RS21935, ECABU_RS13545, ECABU_RS18305, ECABU_RS16690, WP_000224714.1, WP_001149834.1